Brevundimonas-naejangsanensis (paromita98/RECONSTRUCTION-OF-GENOME-SCALE-METABOLIC-MODEL): tropane alkaloids biosynthesis
Organism: Brevundimonas naejangsanensis
12 reactions and 3 genes.

1. L-Phenylalanine:2-oxoglutarate aminotransferase, EC 2.6.1.1, 2.6.1.57, 2.6.1.27
   2-Oxoglutarate + L-Phenylalanine ⇌ L-Glutamate + Phenylpyruvate  (cytosol)
   Genes: NZ_CP032707_1_2413705_2412515

2. L-Tyrosine:2-oxoglutarate aminotransferase, EC 2.6.1.1
   2-Oxoglutarate + L-Tyrosine ⇌ L-Glutamate + p-hydroxyphenylpyruvate  (cytosol)
   Genes: NZ_CP032707_1_2413705_2412515

3. 4-hydroxyphenyllactate:NAD+ oxidoreductase, EC 1.1.1.110, 1.1.1.222
   NAD + HPL ⇌ H+ + NADH + p-hydroxyphenylpyruvate  (cytosol)

4. (R)-3-(4-hydroxyphenyl)lactate:NAD+ 2-oxidoreductase, EC 1.1.1.110, 1.1.1.222
   NAD + (R)-3-(4-Hydroxyphenyl)lactate ⇌ H+ + NADH + p-hydroxyphenylpyruvate  (cytosol)

5. 4-Hydroxyphenyllactate:NADP+ oxidoreductase, EC 1.1.1.110, 1.1.1.222
   NADP + HPL ⇌ H+ + NADPH + p-hydroxyphenylpyruvate  (cytosol)

6. (R)-3-(4-hydroxyphenyl)lactate:NADP+ 2-oxidoreductase, EC 1.1.1.110, 1.1.1.222
   NADP + (R)-3-(4-Hydroxyphenyl)lactate ⇌ H+ + NADPH + p-hydroxyphenylpyruvate  (cytosol)

7. Phenyllactate:NAD+ oxidoreductase, EC 1.1.1.110, 1.1.1.222
   NAD + PLCT ⇌ H+ + NADH + Phenylpyruvate  (cytosol)

8. Phenyllactate:NADP+ oxidoreductase, EC 1.1.1.110, 1.1.1.222
   NADP + PLCT ⇌ H+ + NADPH + Phenylpyruvate  (cytosol)

9. L-arogenate:2-oxoglutarate aminotransferase, EC 2.6.1.78
   Oxaloacetate + Pretyrosine ⇌ L-Aspartate + Prephenate  (cytosol)
   Genes: NZ_CP032707_1_2413690_2412506

10. Indolelactate:NAD+ oxidoreductase, EC 1.1.1.110, 1.1.1.222
   NAD + Indolelactate ⇌ H+ + NADH + Indolepyruvate  (cytosol)

11. L-Hyoscyamine,2-oxoglytarate:oxygen oxidoreductase ((6S)-hydroxylating), EC 1.14.11.11
   O2 + 2-Oxoglutarate + Daturine → CO2 + Succinate + (6S)-Hydroxyhyoscyamine  (cytosol)
   Genes: NZ_CP032707_1_1515889_1516563

12. L-Hyoscyamine,2-oxoglytarate:oxygen oxidoreductase ((6S)-hydroxylating), EC 1.14.11.11
   O2 + 2-Oxoglutarate + Daturine → CO2 + Succinate + Anisodamine  (cytosol)
   Genes: NZ_CP032707_1_1515889_1516563

Genes: NZ_CP032707_1_2413705_2412515, NZ_CP032707_1_2413690_2412506, NZ_CP032707_1_1515889_1516563